Lactobacillus rhamnosus MTCC 5462 (Tjmoutinho/Lactobacillus): Steroid biosynthesis
Organism: Lacticaseibacillus rhamnosus MTCC 5462
4 reactions and 1 gene.
The model file names no subsystems; reactions are grouped by the subsystem or pathway that their identifiers have in BiGG, VMH, KEGG or MetaCyc, so a group may be only a fragment of its pathway.

1. rxn07312 (rxn07312_c), EC 2.1.1.41
   S-Adenosyl-L-methionine + Cycloartenol <=> S-Adenosyl-homocysteine + H+ + 24-Methylenecycloartanol  (cytosol)
   Genes: 947828_._9_._peg_._3717

2. S-Adenosyl-L-methionine:zymosterol C-methyltransferase (rxn03063_c), EC 2.1.1.41
   S-Adenosyl-L-methionine + Zymosterol <=> S-Adenosyl-homocysteine + H+ + Fecosterol  (cytosol)
   Genes: 947828_._9_._peg_._3717

3. (S)-2,3-Epoxysqualene mutase (cyclizing, lanosterol-forming) (rxn02290_c), EC 5.4.99.7
   Lanosterol => Squalene 2,3-oxide  (cytosol)

4. squalene,NADPH:oxygen oxidoreductase (2,3-epoxidizing) (rxn02063_c), EC 1.14.13.132, 1.14.99.7
   H2O + NADP + Squalene 2,3-oxide => NADPH + O2 + H+ + Supraene  (cytosol)